A KEGG organism pathway
Organism: Bordetella bronchiseptica 253 (Prokaryotes > Bacteria > Betaproteobacteria > Bordetella)
Projected from a reference pathway through KEGG orthologs, so not all of it need apply to this organism.

Genes
fliE (BN112_0405): flagellar hook-basal body complex protein FliE [K02408]
fliF (BN112_0404): flagellar M-ring protein [K02409]
fliG (BN112_0403): flagellar motor switch protein FliG [K02410]
fliH (BN112_0402): flagellar assembly protein FliH [K02411]
fliI (BN112_0401): flagellum-specific ATP synthase FliI [K02412; EC 7.4.2.8]
fliJ (BN112_0400): flagellar protein FliJ [K02413]
fliK (BN112_0399): flagellar hook-length control protein [K02414]
fliL (BN112_0398): flagellar protein FliL [K02415]
fliN (BN112_0396): flagellar motor switch protein [K02417]
fliO (BN112_0395): flagellar protein FliO [K02418]
fliP (BN112_0394): flagellar biosynthetic protein FliP [K02419]
fliQ (BN112_0393): flagellar biosynthetic protein FliQ [K02420]
fliR (BN112_0392): flagellar biosynthetic protein [K02421]
flhA (BN112_0371): flagellar biosynthesis protein FlhA [K02400]
flhB (BN112_0370): flagellar biosynthetic protein FlhB [K02401]
flgA (BN112_0375): flagella basal body P-ring formation protein [K02386]
flgB (BN112_0376): flagellar basal-body rod protein FlgB [K02387]
flgC (BN112_0377): flagellar basal-body rod protein FlgC [K02388]
flgD (BN112_0378): basal-body rod modification protein FlgD [K02389]
flgE (BN112_0379): flagellar hook protein FlgE [K02390]
flgF (BN112_0380): flagellar basal-body rod protein FlgF [K02391]
flgG (BN112_0381): flagellar basal-body rod protein [K02392]
flgH (BN112_0382): flagellar L-ring protein precursor [K02393]
flgI (BN112_0383): flagellar P-ring protein precursor [K02394]
flgJ (BN112_0384): peptidoglycan hydrolase [K02395]
flgK (BN112_0385): flagellar hook-associated protein 1 [K02396]
flgL (BN112_0386): flagellar hook-associated protein 3 [K02397]
flaA (BN112_0356): flagellin [K02406]
fliD (BN112_0411): flagellar hook-associated protein 2 [K02407]
fliS (BN112_0410): flagellar protein FliS [K02422]
fliT (BN112_0409): flagellar protein FliT [K02423]
motA (BN112_0360): chemotaxis protein MotA [K02556]
motB (BN112_0361): chemotaxis protein MotB [K02557]
flgM (BN112_0374): negative regulator of flagellin synthesis [K02398]
BN112_0373: conserved hypothetical protein [K02399]
BN112_0320: putative amino-acid ABC transporter, periplasmic amino acid-binding protein [K02424]
BN112_2747: probable solute-binding periplasmic protein [K02424]
rpoD (BN112_0963): RNA polymerase sigma factor 70 [K03086]
flhD (BN112_0358): flagellar transcriptional activator FlbB [K02403]
flhC (BN112_0359): flagellar transcriptional activator FlhC [K02402]
rpoN (BN112_0661): RNA polymerase sigma-54 factor [K03092]
rpoN (BN112_3503): RNA polymerase sigma-54 factor [K03092]
fliA (BN112_0357): RNA polymerase sigma factor for flagellar operon [K02405]

This pathway is Flagellar assembly - Bordetella bronchiseptica 253.
KEGG pathway bbh02040
Class: Cellular Processes > Cell motility
